gapseq_com (YunliEricHsieh/IMIC): D-phenylglycine degradation
Organism: an organism or community that the file does not name
12 reactions and 14 genes.
The model file names no subsystems; reactions are grouped by the subsystem or pathway that their identifiers have in BiGG, VMH, KEGG or MetaCyc, so a group may be only a fragment of its pathway.

1. 4-hydroxybenzaldehyde:NAD+ oxidoreductase
   p-Hydroxybenzaldehyde-c0 + NAD-c0 + H2O-c0 -> 2 H+-c0 + NADH-c0 + 4-Hydroxybenzoate-c0  (c 8)
   Genes: HLX50_23620

2. 4-hydroxybenzaldehyde:NAD+ oxidoreductase
   2 H+-c0 + NADH-c0 + 4-Hydroxybenzoate-c0 -> p-Hydroxybenzaldehyde-c0 + NAD-c0 + H2O-c0  (c 8)
   Genes: (HLX50_04115 or HLX50_09800) and HLX50_04855

3. Benzaldehyde:NAD+ oxidoreductase
   Benzaldehyde-c0 + NAD-c0 + H2O-c0 -> 2 H+-c0 + NADH-c0 + Benzoate-c0  (c 8)
   Genes: HLX50_19120

4. Benzaldehyde:NAD+ oxidoreductase
   2 H+-c0 + NADH-c0 + Benzoate-c0 -> Benzaldehyde-c0 + NAD-c0 + H2O-c0  (c 8)
   Genes: HLX50_04535

5. 3-hydroxybenzaldehyde:NAD+ oxidoreductase
   3-Hydroxybenzaldehyde-c0 + NAD-c0 + H2O-c0 -> 2 H+-c0 + NADH-c0 + 3-Hydroxybenzoate-c0  (c 8)
   Genes: HLX50_10105

6. 3-hydroxybenzaldehyde:NAD+ oxidoreductase
   2 H+-c0 + NADH-c0 + 3-Hydroxybenzoate-c0 -> 3-Hydroxybenzaldehyde-c0 + NAD-c0 + H2O-c0  (c 8)
   Genes: HLX50_23170

7. p-Methylbenzaldehyde:NADP+ oxidoreductase
   p-Tolualdehyde-c0 + NADP-c0 + H2O-c0 -> 2 H+-c0 + Toluate-c0 + NADPH-c0  (c 8)

8. p-Methylbenzaldehyde:NADP+ oxidoreductase
   2 H+-c0 + Toluate-c0 + NADPH-c0 -> p-Tolualdehyde-c0 + NADP-c0 + H2O-c0  (c 8)
   Genes: HLX50_19090

9. R05663
   NADP-c0 + o-Tolualdehyde-c0 + H2O-c0 -> 2 H+-c0 + o-Toluate-c0 + NADPH-c0  (c 8)
   Genes: HLX50_05030

10. R05663
   2 H+-c0 + o-Toluate-c0 + NADPH-c0 -> NADP-c0 + o-Tolualdehyde-c0 + H2O-c0  (c 8)
   Genes: HLX50_07895 or HLX50_19220

11. R05664
   m-Tolualdehyde-c0 + NADP-c0 + H2O-c0 -> 2 H+-c0 + m-toluate-c0 + NADPH-c0  (c 8)
   Genes: HLX50_10095

12. R05664
   2 H+-c0 + m-toluate-c0 + NADPH-c0 -> m-Tolualdehyde-c0 + NADP-c0 + H2O-c0  (c 8)
   Genes: HLX50_07855

Genes: HLX50_23620, HLX50_19120, HLX50_05030, HLX50_10095, HLX50_10105, HLX50_04115, HLX50_09800, HLX50_04855, HLX50_04535, HLX50_19090, HLX50_07895, HLX50_19220, HLX50_07855, HLX50_23170